Pentose phosphate pathway in Cronobacter sakazakii
Subsystem of KBase model GCF_000982825.1, a genome-scale metabolic model of Cronobacter sakazakii. It holds 17 reactions and 20 genes.
The model file names no subsystems; reactions are grouped by the subsystem or pathway that their identifiers have in BiGG, VMH, KEGG or MetaCyc, so a group may be only a fragment of its pathway.

1. ATP:D-ribose 5-phosphotransferase, EC 2.7.1.15
   ATP + D-Ribose ⇌ ADP + H+ + ribose-5-phosphate  (cytosol)
   Genes: CSK29544_RS04760
   KEGG R01051

2. D-ribose-5-phosphate aldose-ketose-isomerase, EC 5.3.1.6
   ribose-5-phosphate ⇌ D-Ribulose5-phosphate  (cytosol)
   Genes: CSK29544_RS08305
   KEGG R01056

3. D-Ribulose-5-phosphate 3-epimerase, EC 5.1.3.1
   D-Ribulose5-phosphate ⇌ D-Xylulose5-phosphate  (cytosol)
   Genes: CSK29544_RS06180
   KEGG R01529

4. Sedoheptulose-7-phosphate:D-glyceraldehyde-3-phosphate glycolaldehyde transferase, EC 2.2.1.1
   Glyceraldehyde3-phosphate + Sedoheptulose7-phosphate ⇌ ribose-5-phosphate + D-Xylulose5-phosphate  (cytosol)
   Genes: CSK29544_RS08260 and CSK29544_RS09925
   KEGG R01641

5. ATP:D-ribose-5-phosphate diphosphotransferase, EC 2.7.6.1
   ATP + ribose-5-phosphate ⇌ AMP + H+ + PRPP  (cytosol)
   Genes: CSK29544_RS13785 and CSK29544_RS06300
   KEGG R01049

6. D-Ribose 1,5-phosphomutase, EC 5.4.2.2, 5.4.2.7
   Ribose 1-phosphate ⇌ ribose-5-phosphate  (cytosol)
   Genes: CSK29544_RS01475
   KEGG R01057

7. ATP:2-dehydro-3-deoxy-D-gluconate 6-phosphotransferase, EC 2.7.1.178, 2.7.1.45
   ATP + 2-keto-3-deoxygluconate ⇌ ADP + H+ + 2-Keto-3-deoxy-6-phosphogluconate  (cytosol)
   Genes: CSK29544_RS05630
   KEGG R01541

8. 2-dehydro-3-deoxy-D-gluconate-6-phosphate D-glyceraldehyde-3-phosphate-lyase, EC 4.1.2.-, 4.1.2.14
   2-Keto-3-deoxy-6-phosphogluconate ⇌ Pyruvate + Glyceraldehyde3-phosphate  (cytosol)
   Genes: CSK29544_RS13335 and CSK29544_RS07580
   KEGG R05605

9. sedoheptulose-7-phosphate:D-glyceraldehyde-3-phosphate glyceronetransferase, EC 2.2.1.2
   Glyceraldehyde3-phosphate + Sedoheptulose7-phosphate ⇌ D-fructose-6-phosphate + D-Erythrose4-phosphate  (cytosol)
   Genes: CSK29544_RS01285 and CSK29544_RS09930 and CSK29544_RS14220
   KEGG R08575

10. 2-deoxy-D-ribose-5-phosphate acetaldehyde-lyase (D-glyceraldehyde-3-phosphate-forming), EC 4.1.2.4
   deoxyribose-5-phosphate ⇌ Acetaldehyde + Glyceraldehyde3-phosphate  (cytosol)
   Genes: CSK29544_RS01485
   KEGG R01066

11. 2-Deoxy-D-ribose 1-phosphate 1,5-phosphomutase, EC 5.4.2.7
   deoxyribose-1-phosphate ⇌ deoxyribose-5-phosphate  (cytosol)
   Genes: CSK29544_RS01475
   KEGG R02749

12. Deoxyribokinase, EC 2.7.1.15
   ADP + H+ + deoxyribose-5-phosphate ⇌ ATP + Thyminose  (cytosol)
   Genes: CSK29544_RS04760
   KEGG R02750

13. ATP:D-Gluconate 6-phosphotransferase, EC 2.7.1.12
   ATP + GLCN ⇌ ADP + H+ + 6-Phospho-D-gluconate  (cytosol)
   Genes: CSK29544_RS05945
   KEGG R01737

14. 6-Phospho-D-gluconate hydro-lyase(2-dehydro-3-deoxy-6-phospho-D-gluconate-forming), EC 4.2.1.12
   6-Phospho-D-gluconate → H2O + 2-Keto-3-deoxy-6-phosphogluconate  (cytosol)
   Genes: CSK29544_RS13330
   KEGG R02036

15. 6-Phospho-D-gluconate:NADP+ 2-oxidoreductase (decarboxylating), EC 1.1.1.351, 1.1.1.44
   NADP + 6-Phospho-D-gluconate → NADPH + CO2 + D-Ribulose5-phosphate  (cytosol)
   Genes: CSK29544_RS12380
   KEGG R01528

16. beta-D-Glucose-6-phosphate:NADP+ 1-oxoreductase, EC 1.1.1.49
   NADP + beta-D-Glucose 6-phosphate ⇌ NADPH + H+ + 6-phospho-D-glucono-1-5-lactone  (cytosol)
   Genes: CSK29544_RS13325
   KEGG R02736

17. 6-Phospho-D-glucono-1,5-lactone lactonohydrolase, EC 3.1.1.31
   H2O + 6-phospho-D-glucono-1-5-lactone → H+ + 6-Phospho-D-gluconate  (cytosol)
   Genes: CSK29544_RS19040
   KEGG R02035

Genes: CSK29544_RS13335, CSK29544_RS07580, CSK29544_RS08305, CSK29544_RS04760, CSK29544_RS13330, CSK29544_RS05630, CSK29544_RS06180, CSK29544_RS19040, CSK29544_RS01285, CSK29544_RS09930, CSK29544_RS14220, CSK29544_RS01475, CSK29544_RS01485, CSK29544_RS13785, CSK29544_RS06300, CSK29544_RS12380, CSK29544_RS08260, CSK29544_RS09925, CSK29544_RS05945, CSK29544_RS13325